Fructose and mannose metabolism in Nocardiopsis alba (strain ATCC BAA-2165 / BE74)
Subsystem of Path2Models BMID000000142465, a genome-scale metabolic model of Nocardiopsis alba (strain ATCC BAA-2165 / BE74). It holds 12 reactions and 8 genes.
The model assigns no subsystems; reactions are grouped by the KEGG pathway of their KEGG reaction, so a group may be only a fragment of its pathway. Arrows are two-way because the pipeline did not curate directions.

1. D-fructose-1,6-bisphosphate D-glyceraldehyde-3-phosphate-lyase (glycerone-phosphate-forming) (MNXR2184_i), EC 4.1.2.13
   D-fructofuranose 1,6-bisphosphate(4-) <-> D-glyceraldehyde 3-phosphate + glycerone phosphate  (intracellular)
   Genes: B005_2229
   KEGG R01068, R01070

2. D-glyceraldehyde-3-phosphate aldose-ketose-isomerase (MNXR5115_i), EC 5.3.1.1
   glycerone phosphate <-> D-glyceraldehyde 3-phosphate  (intracellular)
   Genes: B005_5573
   KEGG R01015

3. D-Fructose 1-phosphate D-glyceraldehyde-3-phosphate-lyase (MNXR2185_i), EC 4.1.2.13
   D-glyceraldehyde + glycerone phosphate <-> D-fructofuranose 1-phosphate(2-)  (intracellular)
   Genes: B005_2229
   KEGG R02568

4. L-Fuculose-1-phosphate lactaldehyde-lyase (MNXR2194_i), EC 4.1.2.17
   (S)-lactaldehyde + glycerone phosphate <-> L-fuculose 1-phosphate(2-)  (intracellular)
   Genes: B005_1737
   KEGG R02262

5. ATP:D-fructose-6-phosphate 1-phosphotransferase (MNXR39694_i), EC 2.7.1.11
   H(+) + D-fructofuranose 1,6-bisphosphate(4-) + ADP <-> ATP + beta-D-fructofuranose 6-phosphate(2-)  (intracellular)
   Genes: B005_0080 or B005_2914
   KEGG R00756, R04779

6. D-Fructose-1,6-bisphosphate 1-phosphohydrolase (MNXR39683_i), EC 3.1.3.11
   H2O + D-fructofuranose 1,6-bisphosphate(4-) <-> beta-D-fructofuranose 6-phosphate(2-) + phosphate  (intracellular)
   Genes: B005_2914 or B005_0080
   KEGG R00762, R04780

7. ATP:D-fructose 6-phosphotransferase (MNXR35952_i), EC 2.7.1.1, 2.7.1.4
   H(+) + ADP + beta-D-fructofuranose 6-phosphate(2-) <-> beta-D-fructofuranose + ATP  (intracellular)
   Genes: B005_2270
   KEGG R00760, R00867

8. D-mannose-6-phosphate aldose-ketose-isomerase (MNXR35641_i), EC 5.3.1.8
   beta-D-fructofuranose 6-phosphate(2-) <-> D-mannopyranose 6-phosphate(2-)  (intracellular)
   Genes: B005_0286
   KEGG R00772, R01819

9. D-mannose 6-phosphate 1,6-phosphomutase (MNXR4351_i), EC 5.4.2.8
   alpha-D-mannose 1-phosphate(2-) <-> D-mannopyranose 6-phosphate(2-)  (intracellular)
   Genes: B005_4079
   KEGG R01818

10. diphosphate:D-fructose-6-phosphate 1-phosphotransferase (MNXR39690_i), EC 2.7.1.90
   H(+) + D-fructofuranose 1,6-bisphosphate(4-) + phosphate <-> diphosphate(3-) + beta-D-fructofuranose 6-phosphate(2-)  (intracellular)
   Genes: B005_0080 or B005_2914
   KEGG R00764, R02073

11. GTP:alpha-D-mannose-1-phosphate guanylyltransferase (MNXR3412_i), EC 2.7.7.13
   H(+) + GTP + alpha-D-mannose 1-phosphate(2-) <-> diphosphate(3-) + GDP-alpha-D-mannose  (intracellular)
   Genes: B005_4079
   KEGG R00885

12. GDP:D-mannose-1-phosphate guanylyltransferase (MNXR55693_i), EC 2.7.7.22
   H(+) + GDP-alpha-D-mannose + phosphate <-> H(+) + GDP(2-) + alpha-D-mannose 1-phosphate(2-)  (intracellular)
   Genes: B005_4079
   KEGG R00883

Genes: B005_2229, B005_5573, B005_0080, B005_2914, B005_2270, B005_0286, B005_4079, B005_1737